One subsystem of AGORA2 Streptococcus agalactiae MRI Z1 022, a genome-scale metabolic model of Streptococcus agalactiae MRI Z1 022, version 2.01: 23 reactions and 38 genes.

1. aldehyde dehydrogenase (aminoacetaldehyde, nad[c]), EC 1.2.1.3
   Aminoacetaldehyde + H2O + NAD+ <=> Glycine + 2 H+ + NADH  (cytosol)
   Genes: WP_000323650.1

2. acetate kinase, EC 2.7.2.1
   Acetate + ATP <=> Acetyl phosphate + ADP  (cytosol)
   Genes: SAG0140_RS114815 or WP_000047534.1

3. phosphotransacetylase, EC 2.3.1.8
   Acetyl-CoA + phosphate <=> Acetyl phosphate + CoA  (cytosol)
   Genes: SAG0140_RS121445 or WP_032457461.1

4. acetoin dehydrogenase, EC 1.1.1.5
   (R)-Acetoin + NAD+ => Diacetyl + H+ + NADH  (cytosol)
   Genes: SAG0140_RS113245

5. (R)-Acetoin racemase
   (R)-Acetoin <=> (S)-Acetoin  (cytosol)
   Genes: rpe [WP_000106173.1] or SAG0140_RS117660

6. alcohol dehydrogenase (glycerol), EC 1.1.1.1
   D-Glyceraldehyde + H+ + NADH <=> Glycerol + NAD+  (cytosol)
   Genes: SAG0140_RS114895 or QOR44_RS07990 [WP_001200719.1] or SAG0140_RS122350 or SAG0140_RS115160

7. S lactate acetaldehyde lyase formate forming
   L-lactate => Acetaldehyde + Formate  (cytosol)
   Genes: SAG0140_RS113780

8. acetaldehyde dehydrogenase (acetylating), EC 1.2.1.10
   Acetaldehyde + CoA + NAD+ <=> Acetyl-CoA + H+ + NADH  (cytosol)
   Genes: SAG0140_RS114895

9. Acetyl-CoA:carbon-dioxide ligase (ADP-forming), EC 6.4.1.2
   Acetyl-CoA + Carboxybiotin-carboxyl-carrier protein => Holocarboxylase (biotin covalent bound to Lys residue of apoC) + Malonyl-CoA  (cytosol)
   Genes: SAG0140_RS115595 and SAG0140_RS115600

10. L-Lactate dehydrogenase, irreversible
   2 Ferricytochrome c + L-lactate => 2 Ferrocytochrome C + 2 H+ + Pyruvate  (cytosol)
   Genes: QOR44_RS04470 [WP_000127487.1] or WP_000197060.1 or SAG0140_RS122120 or SAG0140_RS114345

11. 2-aceto-2-hydroxybutanoate synthase, EC 2.2.1.6
   2-Oxobutanoate + H+ + Pyruvate => (S)-2-Aceto-2-hydroxybutanoate + CO2  (cytosol)
   Genes: alsS [WP_000140344.1]

12. D-Lactate Dehydrogenase, EC 1.1.1.28
   D-lactate + NAD+ <=> H+ + NADH + Pyruvate  (cytosol)
   Genes: SAG0140_RS119905 or SAG0140_RS119905

13. pyruvate formate lyase, EC 2.3.1.54
   CoA + Pyruvate => Acetyl-CoA + Formate  (cytosol)
   Genes: (SAG0140_RS117895 or SAG0140_RS112430) or (SAG0140_RS112400 or SAG0140_RS119090)

14. L-Lactate dehydrogenase (ubiquinone), EC 1.1.2.3
   L-lactate + Ubiquinone-8 => Pyruvate + Ubiquinol-8  (cytosol)
   Genes: SAG0140_RS114345 or QOR44_RS04470 [WP_000127487.1] or WP_000197060.1 or SAG0140_RS122120

15. L-Lactate dehydrogenase (menaquinone), EC 1.1.2.3
   L-lactate + Menaquinone 8 => Menaquinol 8 + Pyruvate  (cytosol)
   Genes: SAG0140_RS114345 or SAG0140_RS122120 or WP_000197060.1 or QOR44_RS04470 [WP_000127487.1]

16. Malic Enzyme (NADP), EC 1.1.1.40
   L-malate + NADP+ => CO2 + NADPH + Pyruvate  (cytosol)
   Genes: SAG0140_RS117170

17. phosphoenolpyruvate carboxylase, reversible, EC 4.1.1.31
   H+ + Oxaloacetate + phosphate <=> CO2 + H2O + Phosphoenolpyruvate  (cytosol)
   Genes: SAG0140_RS116105 or WP_000019267.1

18. Dihydroxyacetone phosphotransferase, EC 2.7.1.121
   glycerone + Phosphoenolpyruvate => Dihydroxyacetone phosphate + Pyruvate  (cytosol)
   Genes: SAG0140_RS118235 or SAG0140_RS118235 or SAG0140_RS118240 or SAG0140_RS118245

19. Pyrophosphate:acetate phosphotransferase
   Acetate + Diphosphate => Acetyl phosphate + phosphate  (cytosol)
   Genes: WP_000237848.1 or SAG0140_RS119740 or arcC [WP_001074357.1] or SAG0140_RS116530

20. D-Lactate dehydrogenase irreversible, EC 1.1.2.4, 1.1.2.5
   2 Ferricytochrome c + D-lactate => 2 Ferrocytochrome C + 2 H+ + Pyruvate  (cytosol)
   Genes: SAG0140_RS119905

21. Hydroxyacylglutathione Hydrolase, EC 3.1.2.6
   H2O + (R)-S-lactoylglutathionate(1-) => Reduced glutathione + H+ + D-lactate  (cytosol)
   Genes: SAG0140_RS113240

22. Lactoylglutathione Lyase, EC 4.4.1.5
   Reduced glutathione + methylglyoxal => (R)-S-lactoylglutathionate(1-)  (cytosol)
   Genes: SAG0140_RS114540 or gloA [WP_001116199.1]

23. D-lactate dehydrogenase, EC 1.1.2.4
   D-lactate + Ubiquinone-8 => Pyruvate + Ubiquinol-8  (cytosol)
   Genes: SAG0140_RS119905

Genes: WP_000323650.1, SAG0140_RS114895, SAG0140_RS115595, SAG0140_RS115600, alsS, SAG0140_RS114815, WP_000047534.1, SAG0140_RS113245, rpe, SAG0140_RS117660, QOR44_RS07990, SAG0140_RS122350, SAG0140_RS115160, SAG0140_RS118235, SAG0140_RS118240, SAG0140_RS118245, SAG0140_RS119905, SAG0140_RS113240, SAG0140_RS113780, SAG0140_RS114540, gloA, QOR44_RS04470, WP_000197060.1, SAG0140_RS122120, SAG0140_RS114345, SAG0140_RS117170, SAG0140_RS117895, SAG0140_RS112430, SAG0140_RS112400, SAG0140_RS119090, SAG0140_RS116105, WP_000019267.1, WP_000237848.1, SAG0140_RS119740, arcC, SAG0140_RS116530, SAG0140_RS121445, WP_032457461.1

Subsystem: Pyruvate metabolism